Path2Models BMID000000142831: Ascorbate and aldarate metabolism
Organism: Providencia stuartii (strain MRSN 2154)
3 reactions and 6 genes.
The model assigns no subsystems; reactions are grouped by the KEGG pathway of their KEGG reaction, so a group may be only a fragment of its pathway. Arrows are two-way because the pipeline did not curate directions.

reaction | equation | compartment | EC | gene rule | PMID
ATP:3-dehydro-L-gulonate 6-phosphotransferase | H(+) + 3-dehydro-L-gulonate 6-phosphate + ADP ⇌ ATP + 3-dehydro-L-gulonate | intracellular | 2.7.1.53 | S70_09960 | -
UDP-glucose:NAD+ 6-oxidoreductase | H2O + UDP-D-glucose(2-) + 2 NAD(+) ⇌ 3 H(+) + 2 NADH(2-) + UDP-alpha-D-glucuronate(3-) | intracellular | 1.1.1.22 | S70_06185 or S70_10665 | -
R07671 | ascorbate + Protein N(pi)-phospho-L-histidine ⇌ Protein histidine + L-ascorbate-6-phosphate | intracellular | 2.7.1.69 | S70_19100 or S70_19105 or S70_19110 | -